KBase model GCF_001314975.1: Starch and sucrose metabolism
Organism: Bacteroides thetaiotaomicron
7 reactions and 21 genes.
The model file names no subsystems; reactions are grouped by the subsystem or pathway that their identifiers have in BiGG, VMH, KEGG or MetaCyc, so a group may be only a fragment of its pathway.

1. maltose glucohydrolase, EC 3.2.1.20
   H2O + Maltose => 2 D-Glucose  (cytosol)
   Genes: (Btheta7330_RS03005 and Btheta7330_RS11025 and Btheta7330_RS22485 and Btheta7330_RS24340 and Btheta7330_RS15720 and Btheta7330_RS03025) or (Btheta7330_RS24965 and Btheta7330_RS19180 and Btheta7330_RS25000)
   KEGG R06084

2. Amylomaltase (maltotetraose), EC 2.4.1.25, 2.4.1.8, 3.2.1.20
   Maltose + Maltotetraose <=> D-Glucose + Maltopentaose  (cytosol)
   Genes: Btheta7330_RS04335

3. Amylomaltase (maltopentaose), EC 2.4.1.25, 2.4.1.8, 3.2.1.20
   Maltose + Maltopentaose <=> D-Glucose + Maltohexaose  (cytosol)
   Genes: Btheta7330_RS04335

4. Amylomaltase (maltotriose), EC 2.4.1.25, 2.4.1.8, 3.2.1.20
   Maltose + Amylotriose <=> D-Glucose + Maltotetraose  (cytosol)
   Genes: Btheta7330_RS04335

5. cellobiose glucohydrolase, EC 3.2.1.21
   H2O + CELB => 2 beta-D-Glucose  (cytosol)
   Genes: (Btheta7330_RS14245 and Btheta7330_RS05975 and Btheta7330_RS24270 and Btheta7330_RS15910 and Btheta7330_RS00545 and Btheta7330_RS05985) or (Btheta7330_RS05520 and Btheta7330_RS22955 and Btheta7330_RS21250 and Btheta7330_RS22960)
   KEGG R06092

6. beta-D-Glucose 1-phosphate 1,6-phosphomutase, EC 5.4.2.6
   beta-D-Glucose 1-phosphate <=> beta-D-Glucose 6-phosphate  (cytosol)
   Genes: Btheta7330_RS04435
   KEGG R02728

7. cellobiose glucohydrolase, EC 3.2.1.21, 3.2.1.74
   H2O + CELB => 2 D-Glucose  (cytosol)
   Genes: Btheta7330_RS14245 and Btheta7330_RS05975 and Btheta7330_RS24270 and Btheta7330_RS15910 and Btheta7330_RS00545 and Btheta7330_RS05985
   KEGG R06104

Genes: Btheta7330_RS03005, Btheta7330_RS11025, Btheta7330_RS22485, Btheta7330_RS24340, Btheta7330_RS15720, Btheta7330_RS03025, Btheta7330_RS24965, Btheta7330_RS19180, Btheta7330_RS25000, Btheta7330_RS04335, Btheta7330_RS14245, Btheta7330_RS05975, Btheta7330_RS24270, Btheta7330_RS15910, Btheta7330_RS00545, Btheta7330_RS05985, Btheta7330_RS05520, Btheta7330_RS22955, Btheta7330_RS21250, Btheta7330_RS22960, Btheta7330_RS04435